Organism: Homo sapiens
Category: Metabolic

Description
A triglyceride (TG, triacylglycerol, TAG, or triacylglyceride) is an ester derived from glycerol and three fatty acids. Triglycerides are the main constituents of body fat in humans and other animals, as well as vegetable fat. They are also present in the blood to enable the bidirectional transference of adipose fat and blood glucose from the liver, and are a major component of human skin oils. (Wikipedia) De novo biosynthesis of triglycerides is also known as the phosphatidic acid pathway, and it is mainly associated with the liver and adipose tissue. All membrane-localized enzymes are coloured dark green in the image. First, dihydroxyacetone phosphate (or glycerone phosphate) from glycolysis is used by the cytosolic enzyme glycerol-3-phosphate dehydrogenase [NAD(+)] to synthesize sn-glycerol 3-phosphate. Second, the mitochondrial outer membrane enzyme glycerol-3-phosphate acyltransferase esterifies an acyl-group to the sn-1 position of sn-glycerol 3-phosphate to form 1-acyl-sn-glycerol 3-phosphate (lysophosphatidic acid or LPA). The next three steps are localized to the endoplasmic reticulum membrane. The enzyme 1-acyl-sn-glycerol-3-phosphate acyltransferase converts LPA into phosphatidic acid (1,2-diacyl-sn-glycerol 3-phosphate) by esterifying an acyl-group to the sn-2 position of the glycerol backbone. Next, magnesium-dependent phosphatidate phosphatase catalyzes the conversion of phosphatidic acid into diacylglycerol. Last, the enzyme diacylglycerol O-acyltransferase synthesizes triacylglycerol from diacylglycerol and a fatty acyl-CoA.

Proteins
Glycerol-3-phosphate acyltransferase 1, mitochondrial (GPAM, Q9HCL2); Glycerol-3-phosphate dehydrogenase [NAD(+)], cytoplasmic (GPD1, P21695); 1-acyl-sn-glycerol-3-phosphate acyltransferase alpha (AGPAT1, Q99943); Diacylglycerol O-acyltransferase 1 (DGAT1, O75907); Phosphatidate phosphatase LPIN1 (LPIN1, Q14693)

Metabolites
Coenzyme A; DG(21:0/21:0/0:0); Dihydroxyacetone phosphate; Glycerol 3-phosphate; Heneicosanoyl-CoA; Hydrogen Ion; Isooctadecanoyl-CoA; LPA(21:0/0:0); NAD; NADH; PA(21:0/21:0); Phosphate; TG(21:0/21:0/i-18:0); Water

Steps
1. NADH + Dihydroxyacetone phosphate + Hydrogen Ion => NAD + Glycerol 3-phosphate; enzyme: Glycerol-3-phosphate dehydrogenase [NAD(+)], cytoplasmic (GPD1)
2. Heneicosanoyl-CoA + Glycerol 3-phosphate => Coenzyme A + LPA(21:0/0:0); enzyme: Glycerol-3-phosphate acyltransferase 1, mitochondrial (GPAM)
3. Heneicosanoyl-CoA + LPA(21:0/0:0) => Coenzyme A + PA(21:0/21:0); enzyme: 1-acyl-sn-glycerol-3-phosphate acyltransferase alpha (AGPAT1)
4. Water + PA(21:0/21:0) => Phosphate + DG(21:0/21:0/0:0); enzyme: Phosphatidate phosphatase LPIN1 (LPIN1)
5. Isooctadecanoyl-CoA + DG(21:0/21:0/0:0) => Coenzyme A + TG(21:0/21:0/i-18:0); enzyme: Diacylglycerol O-acyltransferase 1 (DGAT1)

Linked pathways
Glycolysis via Dihydroxyacetone phosphate

References
PMID 18238778, PMID 21873652, PMID 16214399, PMID 8944226, PMID 24549054, PMID 7772607, PMID 14702039, PMID 17974005

Pathway: De Novo Triacylglycerol Biosynthesis TG(21:0/21:0/i-18:0) (SMP0035478, PW036380)